2702.438 (emmamglass/bacterialvaginosis_interactions): Glycolysis / Gluconeogenesis
Organism: Gardnerella vaginalis
18 reactions and 30 genes.
The model file names no subsystems; reactions are grouped by the subsystem or pathway that their identifiers have in BiGG, VMH, KEGG or MetaCyc, so a group may be only a fragment of its pathway.
Identifiers like gvh:HMPREF9231_0845 are KEGG genes, often of other species, which seem to stand in for this genome's matching genes.

- L-Lactate + NAD ⇌ NADH + Pyruvate + H+ in the cytosol. (S)-Lactate:NAD+ oxidoreductase (EC 1.1.1.27), encoded by gvh:HMPREF9231_0845 or gvg:HMPREF0421_20527.
- Pyruvate + TPP + H+ → CO2 + 2-Hydroxyethyl-ThPP in the cytosol. pyruvate dehydrogenase E1 component alpha subunit (EC 1.2.4.1, 2.2.1.6, 4.1.1.1), encoded by gvh:HMPREF9231_0674.
- ADP + Phosphoenolpyruvate + H+ ⇌ ATP + Pyruvate in the cytosol. ATP:pyruvate 2-O-phosphotransferase (EC 2.7.1.40), encoded by gvg:HMPREF0421_20976.
- D-Glucose ⇌ beta-D-Glucose in the cytosol. Aldose 1-epimerase (EC 5.1.3.3), encoded by gvg:HMPREF0421_21170.
- ATP + beta-D-Glucose ⇌ beta-D-Glucose 6-phosphate + ADP + H+ in the cytosol. Glucokinase (EC 2.7.1.1, 2.7.1.2), encoded by cazo:G3A45_06055 or pmo:Pmob_0855 or gvg:HMPREF0421_20897 or gvg:HMPREF0421_20174 or art:Arth_0580.
- D-glucose-6-phosphate ⇌ beta-D-Glucose 6-phosphate in the cytosol. Glucose-6-Phosphate Isomerase (EC 5.1.3.15, 5.3.1.9), encoded by vei:Veis_4222 or gvh:HMPREF9231_0314.
- beta-D-Glucose 6-phosphate ⇌ D-fructose-6-phosphate in the cytosol. Glucose-6-Phosphate Isomerase (EC 5.3.1.9), encoded by vei:Veis_4222 or gvh:HMPREF9231_0314.
- 3-Phosphoglycerate ⇌ 2-Phospho-D-glycerate in the cytosol. 2-Phospho-D-glycerate 2,3-phosphomutase (EC 5.4.2.1, 5.4.2.11, 5.4.2.12), encoded by mib:UY43_C0001G0586 or bcho:BcFMB_06125 or bths:CNY62_11350 or gvg:HMPREF0421_20538 or ccz:CCALI_02366 or serw:FY030_15480.
- 2-Phospho-D-glycerate ⇌ H2O + Phosphoenolpyruvate in the cytosol. 14-3-2-protein (EC 4.2.1.11), encoded by gvg:HMPREF0421_20718.
- 1,6-di-O-phosphonato-beta-D-fructofuranose ⇌ Glycerone-phosphate + Glyceraldehyde3-phosphate in the cytosol. 1,6-Diphosphofructose aldolase (EC 4.1.2.13), encoded by gvh:HMPREF9231_1338.
- Glyceraldehyde3-phosphate ⇌ Glycerone-phosphate in the cytosol. Triosephosphate Isomerase (EC 5.3.1.1), encoded by gvg:HMPREF0421_20768 or iis:EYM_07515.
- NAD + Phosphate + Glyceraldehyde3-phosphate ⇌ 1,3-Bisphospho-D-glycerate + NADH + H+ in the cytosol. 3-phosphoglyceraldehyde dehydrogenase (EC 1.2.1.12, 1.2.1.59), encoded by gvg:HMPREF0421_21168.
- ATP + 3-Phosphoglycerate ⇌ ADP + 1,3-Bisphospho-D-glycerate in the cytosol. 3-PGK (EC 2.7.2.3), encoded by dsd:GD606_04755 or gvg:HMPREF0421_20767.
- Glucose-1-phosphate ⇌ D-glucose-6-phosphate in the cytosol. Phosphoglucomutase (EC 5.4.2.2, 5.4.2.5), encoded by stur:STURON_00823 or gvh:HMPREF9231_1168.
- Ethanol + NAD ⇌ NADH + H+ + Acetaldehyde in the cytosol. ALCOHOL-DEHYDROG-RXN (EC 1.1.1.1, 1.1.1.71), encoded by gvg:HMPREF0421_21285 or gvg:HMPREF0421_20841.
- H2O + Glucose-1-phosphate → Phosphate + ALPHA-D-GLUCOSE in the cytosol. Alpha-D-Glucose-1-Phosphate Phosphohydrolase (EC 3.1.3.10), encoded by gvh:HMPREF9231_1023.
- ATP + ALPHA-D-GLUCOSE ⇌ ADP + H+ + 6-O-phosphonato-alpha-D-glucopyranose in the cytosol. ATP:alpha-D-glucose 6-phosphotransferase (EC 2.7.1.1, 2.7.1.2), encoded by cazo:G3A45_06055 or pmo:Pmob_0855 or gvg:HMPREF0421_20897 or gvg:HMPREF0421_20174 or art:Arth_0580.
- 6-O-phosphonato-alpha-D-glucopyranose ⇌ 6-O-phosphonato-beta-D-fructofuranose in the cytosol. RXN-6182 (EC 5.3.1.9), encoded by vei:Veis_4222 or gvh:HMPREF9231_0314.

Genes: cazo:G3A45_06055, pmo:Pmob_0855, gvg:HMPREF0421_20897, gvg:HMPREF0421_20174, art:Arth_0580, gvh:HMPREF9231_0845, gvg:HMPREF0421_20527, gvg:HMPREF0421_21170, mib:UY43_C0001G0586, bcho:BcFMB_06125, bths:CNY62_11350, gvg:HMPREF0421_20538, ccz:CCALI_02366, serw:FY030_15480, gvg:HMPREF0421_20718, gvg:HMPREF0421_20768, iis:EYM_07515, gvh:HMPREF9231_1338, gvh:HMPREF9231_0674, gvg:HMPREF0421_21168, vei:Veis_4222, gvh:HMPREF9231_0314, stur:STURON_00823, gvh:HMPREF9231_1168, gvg:HMPREF0421_21285, gvg:HMPREF0421_20841, dsd:GD606_04755, gvg:HMPREF0421_20767, gvg:HMPREF0421_20976, gvh:HMPREF9231_1023